Urea cycle in Staphylococcus aureus subsp aureus 11819 97
Subsystem of AGORA2 Staphylococcus aureus subsp aureus 11819 97, a genome-scale metabolic model of Staphylococcus aureus subsp aureus 11819 97, version 2.01. It holds 6 reactions and 7 genes.

1. N-acetylglutamate synthase (ACGS), EC 2.3.1.1
   Acetyl-CoA + L-glutamate => N-acetyl-L-glutamate(2-) + CoA + H+  (cytosol)
   Genes: 1123523.3.174_19_1.peg or 1123523.3.174_19_1.peg

2. Acetylornithine deacetylase, reversible (ACODAr), EC 3.5.1.14, 3.5.1.16
   N(2)-acetyl-L-ornithine + H2O <=> Acetate + Ornithine  (cytosol)
   Genes: 1123523.3.176_15.peg or 1123523.3.892.peg

3. ornithine carbamoyltransferase (OCBT), EC 2.1.3.3
   Carbamoyl phosphate + Ornithine <=> L-citrulline + H+ + phosphate  (cytosol)
   Genes: 1123523.3.1102_21.peg or 1123523.3.2567_21.peg

4. N-acetyl-g-glutamyl-phosphate reductase (AGPR), EC 1.2.1.38
   2-acetamido-5-oxopentanoate + NADP+ + phosphate <=> N-acetyl-L-gamma-glutamyl phosphate(3-) + H+ + NADPH  (cytosol)
   Genes: 1123523.3.173_5.peg

5. Arginase (ARGN), EC 3.5.3.1
   L-arginine + H2O => Ornithine + Urea  (cytosol)
   Genes: MS7_RS11680

6. Spermidine Synthase (SPMS), EC 2.5.1.16
   S-Adenosylmethioninamine + Putrescine => 5-Methylthioadenosine + H+ + Spermidine  (cytosol)